model_pulcherrima_curado_C4a_todas (saranicolesousa/S4WC): Reactions with no subsystem (part 1 of 3)
Organism: an organism or community that the file does not name
481 reactions and 142 genes.

1. alcohol dehydrogenase (isobutanol) (1.1.1.1) (UF00017_C)
   2-methylpropanal + H+ + NADPH(4-) -> isobutanol + NADP(3-)  (cytosol)
   Genes: QBM89899.1 or QBM89762.1

2. (1.1.99.40) (UF00307_M)
   (R)-2-hydroxyglutarate + oxaloacetate(2-) -> 2-oxoglutarate + (S)-malate  (mitochondrion)
   Genes: QBM86948.1

3. L-glutamate:NAD+ oxidoreductase (transaminating) (1.4.1.14) (UF00726_m)
   2-oxoglutarate + L-glutamine zwitterion + H+ + NADH(2-) -> 2 L-glutamate + NAD(1-)  (mitochondrion)
   Genes: QBM89277.1

4. L-Phenylalanine:2-oxoglutarate aminotransferase (2.6.1.1|2.6.1.5|2.6.1.9|2.6.1.57) (UF01198_m)
   L-glutamate + keto-phenylpyruvate <-> 2-oxoglutarate + L-phenylalanine zwitterion  (mitochondrion)
   Genes: QBM89131.1

5. L-glutamate:NADP+ oxidoreductase (deaminating) (1.4.1.3|1.4.1.4|1.4.1.13) (UF00736_m)
   2-oxoglutarate + H+ + NADPH(4-) + ammonium -> L-glutamate + water + NADP(3-)  (mitochondrion)
   Genes: QBM89277.1

6. L-tyrosine:2-oxoglutarate aminotransferase (2.6.1.1|2.6.1.5|2.6.1.9|2.6.1.57) (UF01199_m)
   3-(4-hydroxyphenyl)pyruvate + L-glutamate <-> 2-oxoglutarate + L-tyrosine zwitterion  (mitochondrion)
   Genes: QBM89131.1

7. L-Ornithine:2-oxo-acid aminotransferase (2.6.1.13) (UF01203_m)
   2-oxoglutarate + L-ornithinium(1+) -> L-glutamic 5-semialdehyde zwitterion + L-glutamate  (mitochondrion)
   Genes: QBM90132.1

8. L-2-aminoadipate:2-oxoglutarate aminotransferase (2.6.1.39) (UF01218_m)
   2-oxoadipate(2-) + L-glutamate <-> L-2-aminoadipate(1-) + 2-oxoglutarate  (mitochondrion)
   Genes: QBM86227.1

9. 3-Hydroxy-L-kynurenine:2-oxoglutarate aminotransferase (2.6.1.7) (?) (UF01235_m)
   2-oxoadipate(2-) + 3-hydroxy-L-kynurenine <-> 4-(2-amino-3-hydroxyphenyl)-2,4-dioxobutanoate + L-2-aminoadipate(1-)  (mitochondrion)
   Genes: QBM87229.1

10. 3-Hydroxy-L-kynurenine:2-oxoglutarate aminotransferase (2.6.1.7) (UF01236_m)
   2-oxoglutarate + 3-hydroxy-L-kynurenine <-> 4-(2-amino-3-hydroxyphenyl)-2,4-dioxobutanoate + L-glutamate  (mitochondrion)
   Genes: QBM87229.1

11. L-Glutamate:ammonia ligase (ADP-forming) (6.3.1.2) (UF02356_m)
   ATP(4-) + L-glutamate + ammonium -> ADP(3-) + L-glutamine zwitterion + H+ + hydrogenphosphate  (mitochondrion)
   Genes: QBM90951.1

12. (7.2.2.19|7.1.2.2|7.1.2.1) (UF02393_M), EC 3.6.3.14
   ADP(3-) + 3 H+ + hydrogenphosphate -> ATP(4-) + water + 2 H+  (mitochondrion)
   Genes: QBM86374.1

13. 3-hydroxypropionyl-CoA synthetase (6.2.1.-) (UF02267_M)
   3-hydroxypropionate + ATP(4-) + coenzyme A(4-) -> 3-hydroxypropanoyl-CoA(4-) + ADP(3-) + hydrogenphosphate  (mitochondrion)
   KEGG R03157

14. ATP:CMP phosphotransferase (2.7.4.14|2.7.4.25) (UF01410_m)
   ATP(4-) + CMP(2-) <-> ADP(3-) + CDP(3-)  (mitochondrion)
   Genes: QBM86796.1

15. ATP:dUMP phosphotransferase (2.7.4.4|2.7.4.9) (UF01446_m)
   ATP(4-) + dUMP(2-) <-> ADP(3-) + dUDP(3-)  (mitochondrion)
   Genes: QBM90839.1

16. ATP:GDP phosphotransferase (2.7.4.6) (UF01448_m)
   ATP(4-) + GDP(3-) <-> ADP(3-) + GTP(4-)  (mitochondrion)
   Genes: QBM88221.1

17. ATP:CDP phosphotransferase (2.7.4.6) (UF01451_m)
   ATP(4-) + CDP(3-) <-> ADP(3-) + CTP(4-)  (mitochondrion)
   Genes: QBM88221.1

18. ATP:dTDP phosphotransferase (2.7.4.6) (UF01452_m)
   ATP(4-) + dTDP(3-) <-> ADP(3-) + dTTP(4-)  (mitochondrion)
   Genes: QBM88221.1

19. ATP:dGDP phosphotransferase (2.7.4.6) (UF01453_m)
   ATP(4-) + dGDP(3-) <-> ADP(3-) + dGTP(4-)  (mitochondrion)
   Genes: QBM88221.1

20. ATP:dUDP phosphotransferase (2.7.4.6) (UF01454_m)
   ATP(4-) + dUDP(3-) <-> ADP(3-) + dUTP(4-)  (mitochondrion)
   Genes: QBM88221.1

21. ATP:dCDP phosphotransferase (2.7.4.6) (UF01455_m)
   ATP(4-) + dCDP(3-) <-> ADP(3-) + dCTP(4-)  (mitochondrion)
   Genes: QBM88221.1

22. ATP:dADP phosphotransferase (2.7.4.6) (UF01456_m)
   ATP(4-) + dADP(3-) <-> ADP(3-) + dATP(4-)  (mitochondrion)
   Genes: QBM88221.1

23. ATP:IDP phosphotransferase (2.7.4.6) (UF01457_m)
   ATP(4-) + IDP(3-) <-> ADP(3-) + ITP(4-)  (mitochondrion)
   Genes: QBM88221.1

24. ITP:cytidine 5'-phosphotransferase (2.7.1.48) (UF01352_m)
   cytidine + ITP(4-) -> CMP(2-) + H+ + IDP(3-)  (mitochondrion)
   Genes: QBM87314.1

25. cytidine-5'-monophosphate phosphohydrolase (3.1.3.5|3.1.3.91) (UF01643_m)
   CMP(2-) + water -> cytidine + hydrogenphosphate  (mitochondrion)
   Genes: QBM86893.1

26. ATP:cytidine 5'-phosphotransferase (2.7.1.48) (UF01349_m)
   ATP(4-) + cytidine -> ADP(3-) + CMP(2-) + H+  (mitochondrion)
   Genes: QBM87314.1

27. GTP:cytidine 5'-phosphotransferase (2.7.1.48) (UF01350_m)
   cytidine + GTP(4-) -> CMP(2-) + GDP(3-) + H+  (mitochondrion)
   Genes: QBM87314.1

28. dATP:cytidine 5'-phosphotransferase (2.7.1.48) (UF01351_m)
   cytidine + dATP(4-) -> CMP(2-) + dADP(3-) + H+  (mitochondrion)
   Genes: QBM87314.1

29. dCTP:cytidine 5'-phosphotransferase (2.7.1.48) (UF01355_m)
   cytidine + dCTP(4-) -> CMP(2-) + dCDP(3-) + H+  (mitochondrion)
   Genes: QBM87314.1

30. UTP:cytidine 5'-phosphotransferase (2.7.1.48) (UF01359_m)
   cytidine + UTP(4-) -> CMP(2-) + H+ + UDP(3-)  (mitochondrion)
   Genes: QBM87314.1

31. dUTP:cytidine 5'-phosphotransferase (2.7.1.48) (UF01362_m)
   cytidine + dUTP(4-) -> CMP(2-) + dUDP(3-) + H+  (mitochondrion)
   Genes: QBM87314.1

32. dUTP:uridine 5'-phosphotransferase (2.7.1.48) (UF01365_m)
   dUTP(4-) + uridine <-> dUDP(3-) + H+ + UMP(2-)  (mitochondrion)
   Genes: QBM87314.1

33. dGTP:cytidine 5'-phosphotransferase (2.7.1.48) (UF01363_m)
   cytidine + dGTP(4-) -> CMP(2-) + dGDP(3-) + H+  (mitochondrion)
   Genes: QBM87314.1

34. dTTP:cytidine 5'-phosphotransferase (2.7.1.48) (UF01364_m)
   cytidine + dTTP(4-) -> CMP(2-) + dTDP(3-) + H+  (mitochondrion)
   Genes: QBM87314.1

35. ITP:uridine 5'-phosphotransferase (2.7.1.48) (UF01357_m)
   ITP(4-) + uridine -> H+ + IDP(3-) + UMP(2-)  (mitochondrion)
   Genes: QBM87314.1

36. dATP:uridine 5'-phosphotransferase (2.7.1.48) (UF01358_m)
   dATP(4-) + uridine -> dADP(3-) + H+ + UMP(2-)  (mitochondrion)
   Genes: QBM87314.1

37. dCTP:uridine 5'-phosphotransferase (2.7.1.48) (UF01348_m)
   dCTP(4-) + uridine -> dCDP(3-) + H+ + UMP(2-)  (mitochondrion)
   Genes: QBM87314.1

38. dUTP nucleotidohydrolase (3.6.1.9|3.6.1.19|3.6.1.23) (UF01830_m)
   dUTP(4-) + water -> dUMP(2-) + H+ + diphosphate(3-)  (mitochondrion)
   Genes: QBM90569.1

39. dGTP:uridine 5'-phosphotransferase (2.7.1.48) (UF01353_m)
   dGTP(4-) + uridine -> dGDP(3-) + H+ + UMP(2-)  (mitochondrion)
   Genes: QBM87314.1

40. dTTP:uridine 5'-phosphotransferase (2.7.1.48) (UF01356_m)
   dTTP(4-) + uridine -> dTDP(3-) + H+ + UMP(2-)  (mitochondrion)
   Genes: QBM87314.1

41. GTP:uridine 5'-phosphotransferase (2.7.1.48) (UF01361_m)
   GTP(4-) + uridine -> GDP(3-) + H+ + UMP(2-)  (mitochondrion)
   Genes: QBM87314.1

42. (3.6.1.5|3.6.5.1|3.6.5.2|3.6.5.3|3.6.5.4|3.6.5.5|3.6.5.6) (UF01848_m)
   GTP(4-) + water -> GDP(3-) + H+ + hydrogenphosphate  (mitochondrion)
   Genes: QBM90237.1

43. medium-chain acyl-CoA ligase (6.2.1.1|6.2.1.2) (UF02299_M)
   ATP(4-) + coenzyme A(4-) + hexanoate -> AMP(2-) + hexanoyl-CoA(4-) + diphosphate(3-)  (mitochondrion)
   Genes: QBM91038.1
   KEGG R00235|R00389

44. Uridine triphosphate:AMP phosphotransferase  (2.7.4.10) (UF01409_m)
   AMP(2-) + UTP(4-) -> ADP(3-) + UDP(3-)  (mitochondrion)
   Genes: QBM86655.1

45. 5'-nucleotidase (UF01644_m)
   AMP(2-) + water -> adenosine + hydrogenphosphate  (mitochondrion)
   Genes: QBM86893.1

46. purine-nucleoside phosphorylase (2.4.2.1) (UF01115_m)
   adenosine + hydrogenphosphate <-> alpha-D-ribose 1-phosphate(2-) + adenine  (mitochondrion)
   Genes: QBM86615.1

47. AMP:diphosphate phospho-D-ribosyltransferase (2.4.2.7|2.4.2.8) (UF01134_m)
   adenine + 5-O-phosphonato-alpha-D-ribofuranosyl diphosphate(5-) -> AMP(2-) + diphosphate(3-)  (mitochondrion)
   Genes: QBM88871.1

48. D-Ribose 1.5-phosphomutase (5.4.2.2|5.4.2.7) (UF02227_m)
   alpha-D-ribose 1-phosphate(2-) <-> aldehydo-D-ribose 5-phosphate(2-)  (mitochondrion)
   Genes: QBM86506.1

49. ATP:D-ribose-5-phosphate diphosphotransferase (2.7.6.1) (UF01462_m)
   ATP(4-) + aldehydo-D-ribose 5-phosphate(2-) -> AMP(2-) + H+ + 5-O-phosphonato-alpha-D-ribofuranosyl diphosphate(5-)  (mitochondrion)
   Genes: QBM90910.1

50. long-chain-fatty-acid:CoA ligase (AMP-forming) (6.2.1.3) (UF02325_M)
   ATP(4-) + coenzyme A(4-) + (9Z,12Z)-linoleate -> AMP(2-) + (9Z,12Z)-linoleoyl-CoA + diphosphate(3-)  (mitochondrion)
   Genes: QBM86965.1
   KEGG R00390

51. very-long-chain acyl-CoA dehydrogenase (1.3.8.8|1.3.8.7|1.3.8.9) (UF00702_M)
   FAD(3-) + (9Z,12Z)-linoleoyl-CoA -> (2E,9Z,12Z)-linoleoyl-CoA + FADH2(2-) + H+  (mitochondrion)
   Genes: QBM88245.1

52. Electron-transferring-flavoprotein:ubiquinone oxidoreductase (1.5.5.1) (UF00789_M)
   FADH2(2-) + ubiquinone-6 <-> FAD(3-) + H+ + ubiquinol-6  (mitochondrion)
   Genes: QBM86118.1
   KEGG R04433

53. medium-chain acyl-CoA dehydrogenase (1.3.8.7|1.3.8.8) (UF00677_M)
   (4Z)-decenoyl-CoA + FAD(3-) -> (2E,4Z)-decadienoyl-CoA + FADH2(2-) + H+  (mitochondrion)
   Genes: QBM88245.1
   KEGG R00392

54. 2.4-dienoyl-CoA reductase (NADPH) (1.3.1.34) (UF00587_M)
   (2E,4Z)-decadienoyl-CoA + NADPH(4-) + H+ -> (3E)-decenoyl-CoA + NADP(3-)  (mitochondrion)
   Genes: QBM87462.1
   KEGG R04319

55. medium-chain acyl-CoA dehydrogenase (1.3.8.8|1.3.8.7) (UF00687_M)
   (5Z)-dodecenoyl-CoA + FAD(3-) -> (2E,5Z)-dodecadienoyl-CoA + FADH2(2-) + H+  (mitochondrion)
   Genes: QBM88245.1
   KEGG R00392

56. medium-chain acyl-CoA dehydrogenase (1.3.8.8|1.3.8.7) (UF00688_M)
   (5Z)-octenoyl-CoA + FAD(3-) + H+ -> (2E,5Z)-octadienoyl-CoA + FADH2(2-)  (mitochondrion)
   Genes: QBM88245.1
   KEGG R00392

57. medium-chain acyl-CoA dehydrogenase (1.3.8.8|1.3.8.7) (UF00690_M)
   octanoyl-CoA(4-) + FAD(3-) + H+ -> (2E)-octenoyl-CoA + FADH2(2-)  (mitochondrion)
   Genes: QBM88245.1
   KEGG R00392

58. long-chain acyl-CoA dehydrogenase (1.3.8.8|1.3.8.7) (UF00691_M)
   FAD(3-) + myristoyl-CoA(4-) + H+ -> FADH2(2-) + (2E)-tetradecenoyl-CoA  (mitochondrion)
   Genes: QBM88245.1
   KEGG R00392

59. long-chain acyl-CoA dehydrogenase (1.3.8.8|1.3.8.7|1.3.8.9) (UF00692_M)
   (9Z)-palmitoleoyl-CoA + FAD(3-) -> (2E,9Z)-hexadecadienoyl-CoA + FADH2(2-) + H+  (mitochondrion)
   Genes: QBM88245.1
   KEGG R00392

60. long-chain acyl-CoA dehydrogenase (1.3.8.8|1.3.8.7|1.3.8.9) (UF00693_M)
   (7Z)-tetradecenoyl-CoA + FAD(3-) -> (2E,7Z)-tetradecadienoyl-CoA + FADH2(2-) + H+  (mitochondrion)
   Genes: QBM88245.1
   KEGG R00392

61. very-long-chain acyl-CoA dehydrogenase (1.3.8.8|1.3.8.7|1.3.8.9) (UF00698_M)
   FAD(3-) + (9Z,12Z,15Z)-alpha-linolenoyl-CoA + H+ -> (2E,9Z,12Z,15Z)-alpha-linolenoyl-CoA + FADH2(2-)  (mitochondrion)
   Genes: QBM88245.1

62. long-chain acyl-CoA dehydrogenase (1.3.8.8|1.3.8.7|1.3.8.9) (UF00699_M)
   (7Z,10Z,13Z)-hexadecatrienoyl-CoA + FAD(3-) -> (2E,7Z,10Z,13Z)-hexadecatetraenoyl-CoA + FADH2(2-) + H+  (mitochondrion)
   Genes: QBM88245.1
   KEGG R00392

63. long-chain acyl-CoA dehydrogenase (1.3.8.8|1.3.8.7|1.3.8.9) (UF00700_M)
   (5Z,8Z,11Z)-tetradecatrienoyl-CoA + FAD(3-) -> (2E,5Z,8Z,11Z)-tetradecatetraenoyl-CoA + FADH2(2-) + H+  (mitochondrion)
   Genes: QBM88245.1
   KEGG R00392

64. medium-chain acyl-CoA dehydrogenase (1.3.8.8|1.3.8.7|1.3.8.9) (UF00701_M)
   (4Z,7Z)-decadienoyl-CoA + FAD(3-) -> (2E,4Z,7Z)-decatrienoyl-CoA + FADH2(2-) + H+  (mitochondrion)
   Genes: QBM88245.1
   KEGG R00392

65. 2.4-dienoyl-CoA reductase (NADPH) (1.3.1.34) (UF00588_M)
   (2E,4Z,7Z)-decatrienoyl-CoA + NADPH(4-) + H+ -> (3E,7Z)-decadienoyl-CoA + NADP(3-)  (mitochondrion)
   Genes: QBM87462.1
   KEGG R04319

66. long-chain acyl-CoA dehydrogenase (1.3.8.8|1.3.8.7|1.3.8.9) (UF00703_M)
   (7Z,10Z)-hexadecadienoyl-CoA + FAD(3-) -> (2E,7Z,10Z)-hexadecatrienoyl-CoA + FADH2(2-) + H+  (mitochondrion)
   Genes: QBM88245.1
   KEGG R00392

67. long-chain acyl-CoA dehydrogenase (1.3.8.8|1.3.8.7|1.3.8.9) (UF00704_M)
   (5Z,8Z)-tetradecadienoyl-CoA + FAD(3-) -> (2E,5Z,8Z)-tetradecatrienoyl-CoA + FADH2(2-) + H+  (mitochondrion)
   Genes: QBM88245.1
   KEGG R00392

68. medium-chain acyl-CoA dehydrogenase (1.3.8.8|1.3.8.7|1.3.8.9) (UF00705_M)
   (6Z)-dodecenoyl-CoA + FAD(3-) -> (2E,6Z)-dodecadienoyl-CoA + FADH2(2-) + H+  (mitochondrion)
   Genes: QBM88245.1
   KEGG R00392

69. medium-chain acyl-CoA dehydrogenase (1.3.8.8|1.3.8.7|1.3.8.9) (UF00706_M)
   (6Z,9Z)-dodecadienoyl-CoA + FAD(3-) -> (2E,6Z,9Z)-dodecatrienoyl-CoA + FADH2(2-) + H+  (mitochondrion)
   Genes: QBM88245.1
   KEGG R00392

70. long-chain acyl-CoA dehydrogenase (1.3.8.8|1.3.8.7|1.3.8.9) (UF00716_M)
   FAD(3-) + stearoyl-CoA(4-) + H+ -> FADH2(2-) + (2E)-octadecenoyl-CoA  (mitochondrion)
   Genes: QBM88245.1
   KEGG R00392

71. acyl-CoA desaturase (1.14.19.1)_1_1_1_1_1_1_1_1_1_0_1_1_1_1_0_1_1_1_1_1_1_1_1_1_0 (UF00436_m)
   2 ferrocytochrome b5 + 2 H+ + (9Z,12Z)-linoleoyl-CoA + dioxygen -> 2 ferricytochrome b5 + 2 water + (9Z,12Z,15Z)-alpha-linolenoyl-CoA  (mitochondrion)
   Genes: QBM86780.1

72. NADH:ferricytochrome-b5 oxidoreductase (1.6.2.2) (UF00793_m)
   2 ferricytochrome b5 + NADH(2-) <-> 2 ferrocytochrome b5 + H+ + NAD(1-)  (mitochondrion)
   Genes: QBM88844.1 or QBM86172.1 or QBM87042.1

73. acyl-CoA desaturase (1.14.19.1)_0_0_0_0_1_1_1_1_1_1_1_1_1_1_1_0_0_0_0 (UF00433_m)
   2 ferrocytochrome b5 + dioxygen + palmitoyl-CoA(4-) + 2 H+ -> 2 water + (9Z)-palmitoleoyl-CoA + 2 ferricytochrome b5  (mitochondrion)
   Genes: QBM86780.1

74. primary alcohol:NAD+ oxidoreductase (1.1.1.1) (UF00014_m)
   2-Methylbutanal + H+ + NADH(2-) <-> 2-methylbutan-1-ol + NAD(1-)  (mitochondrion)
   Genes: QBM89762.1 or QBM89899.1

75. primary alcohol:NAD+ oxidoreductase (1.1.1.1) (UF00016_m)
   2-methylpropanal + H+ + NADH(2-) <-> isobutanol + NAD(1-)  (mitochondrion)
   Genes: QBM89762.1 or QBM89899.1

76. choline dehydrogenase (1.1.1.1) (UF00019_m)
   choline + NAD(1-) <-> betaine aldehyde + H+ + NADH(2-)  (mitochondrion)
   Genes: QBM89762.1 or QBM89899.1

77. choline dehydrogenase (1.1.1.1) (UF00020_m)
   betaine aldehyde + H+ + NADPH(4-) -> choline + NADP(3-)  (mitochondrion)
   Genes: QBM89762.1 or QBM89899.1

78. (1.14.13.-) (UF00351_M)
   2-hexaprenyl-6-methoxy-3-methyl-1,4-benzoquinone + H+ + NADH(2-) + dioxygen -> 2-hexaprenyl-5-hydroxy-6-methoxy-3-methyl-1,4-benzoquinone + water + NAD(1-)  (mitochondrion)

79. (R)-2-hydroxyglutarate:NAD+ 2-oxidireductase (1.1.1.399) (UF00242_m)
   (R)-2-hydroxyglutarate + NAD(1-) -> 2-oxoglutarate + H+ + NADH(2-)  (mitochondrion)
   Genes: QBM85934.1

80. NADH:ubiquinone oxidoreductase (1.6.5.2|1.6.5.9|1.6.5.11 ) (UF00799_M)
   H+ + NADH(2-) + ubiquinone-6 -> NAD(1-) + ubiquinol-6  (mitochondrion)
   Genes: QBM85762.1
   KEGG R07358

81. (2R,3S)-3-isopropylmalate:NAD+ oxidoreductase (1.1.1.85) (UF00270_m)
   3-carboxy-2-hydroxy-4-methylpentanoate + NAD(1-) -> 3-carboxy-4-methyl-2-oxopentanoate + H+ + NADH(2-)  (mitochondrion)
   Genes: QBM87814.1 or QBM86169.1

82. spontaneous (UF02908_m)
   3-carboxy-4-methyl-2-oxopentanoate + H+ -> 4-methyl-2-oxopentanoate + carbon dioxide  (mitochondrion)

83. L-Homoserine:NAD+ oxidoreductase (1.1.1.3) (UF00119_m)
   L-aspartic acid 4-semialdehyde betaine + H+ + NADH(2-) -> L-homoserine zwitterion + NAD(1-)  (mitochondrion)
   Genes: QBM85934.1

84. ATP:L-homoserine O-phosphotransferase (2.7.1.39) (UF01336_m)
   ATP(4-) + L-homoserine zwitterion -> O-phosphonato-L-homoserine(2-) + ADP(3-) + H+  (mitochondrion)
   Genes: QBM90242.1

85. O-phospho-L-homoserine phosphate-lyase (adding water L-threonine-forming) (4.2.3.1) (UF02122_m)
   water + O-phosphonato-L-homoserine(2-) -> hydrogenphosphate + L-threonine zwitterion  (mitochondrion)
   Genes: QBM86059.1

86. glycine cleavage system (1.4.4.2|1.8.1.4|2.1.2.10) (UF00759_m)
   glycine zwitterion + NAD(1-) + (6S)-5,6,7,8-tetrahydrofolate <-> carbon dioxide + (6R)-5,10-methylenetetrahydrofolate(2-) + NADH(2-) + ammonium  (mitochondrion)
   Genes: QBM87680.1 or QBM88336.1

87. 5.10-methylenetetrahydrofolate:NAD+ oxidoreductase (1.5.1.15) (UF00762_m)
   (6R)-5,10-methylenetetrahydrofolate(2-) + NAD(1-) <-> (6R)-5,10-methenyltetrahydrofolate + NADH(2-)  (mitochondrion)
   Genes: QBM88569.1

88. ATP:NADH 2'-phosphotransferase (2.7.1.86) (UF01399_m)
   ATP(4-) + NADH(2-) -> ADP(3-) + H+ + NADPH(4-)  (mitochondrion)
   Genes: QBM87505.1

89. (1.1.1.86) (UF00271_M)
   (S)-2-acetyl-2-hydroxybutanoate + H+ + NADPH(4-) -> (2R,3R)-2,3-dihydroxy-3-methylpentanoate + NADP(3-)  (mitochondrion)
   Genes: QBM87814.1 or QBM86169.1

90. (1.14.13.-) (UF00348_M)
   3-hexaprenyl-4-aminobenzoate + H+ + NADPH(4-) + dioxygen -> 3-hexaprenyl-4,5-dihydroxybenzoate + water + NADP(3-)  (mitochondrion)

91. enoyl-[acyl-carrier-protein] reductase (NADPH) (1.3.1.10|1.3.1.39|1.3.1.104) (UF00568_M)
   NADPH(4-) + (2E)-decenoyl-[acp] -> H+ + NADP(3-) + decanoyl-[acp]  (mitochondrion)
   Genes: QBM87197.1
   KEGG R01404

92. enoyl-[acyl-carrier-protein] reductase (NADPH) (1.3.1.10|1.3.1.39|1.3.1.104) (UF00571_M)
   NADPH(4-) + (2E)-octadecenoyl-[acp] -> H+ + NADP(3-) + stearoyl-[acp]  (mitochondrion)
   Genes: QBM87197.1
   KEGG R01404

93. enoyl-[acyl-carrier-protein] reductase (NADPH) (1.3.1.10|1.3.1.39|1.3.1.104) (UF00572_M)
   NADPH(4-) + (2E)-tetradecenoyl-[acp] -> H+ + NADP(3-) + tetradecanoyl-[acp]  (mitochondrion)
   Genes: QBM87197.1
   KEGG R01404

94. enoyl-[acyl-carrier-protein] reductase (NADPH) (1.3.1.10|1.3.1.39|1.3.1.104) (UF00574_M)
   NADPH(4-) + (2E)-hexenoyl-[acp] -> H+ + hexanoyl-[acp] + NADP(3-)  (mitochondrion)
   Genes: QBM87197.1
   KEGG R01404

95. beta-ketoacyl synthetase (2.3.1.41) (UF01028_M), EC 2.3.1.85, 2.3.1.86, 2.3.1.179, 2.3.1.-
   hexanoyl-[acp] + malonyl-[acp] + H+ -> 3-oxo-octanoyl-[acp] + holo-[acp] + carbon dioxide  (mitochondrion)
   Genes: QBM87649.1 or QBM86190.1
   KEGG R02768

96. enoyl-[acyl-carrier-protein] reductase (NADPH) (1.3.1.10|1.3.1.39|1.3.1.104) (UF00575_M)
   NADPH(4-) + (2E)-octenoyl-[acp] -> H+ + NADP(3-) + octanoyl-[acp]  (mitochondrion)
   Genes: QBM87197.1
   KEGG R01404

97. beta-ketoacyl synthetase (2.3.1.41) (UF01025_M), EC 2.3.1.85, 2.3.1.86, 2.3.1.179, 2.3.1.-
   octanoyl-[acp] + malonyl-[acp] + H+ -> 3-oxo-decanoyl-[acp] + holo-[acp] + carbon dioxide  (mitochondrion)
   Genes: QBM87649.1 or QBM86190.1
   KEGG R02768

98. enoyl-[acyl-carrier-protein] reductase (NADPH) (1.3.1.10|1.3.1.39|1.3.1.104) (UF00576_M)
   (2E)-butenoyl-[acp] + NADPH(4-) -> butyryl-[acp] + H+ + NADP(3-)  (mitochondrion)
   Genes: QBM87197.1
   KEGG R01404

99. 2.4-dienoyl-CoA reductase (NADPH) (1.3.1.34) (UF00584_M)
   (2E,4Z,8Z)-tetradecatrienoyl-CoA + NADPH(4-) + H+ -> (3E,8Z)-tetradecadienoyl-CoA + NADP(3-)  (mitochondrion)
   Genes: QBM87462.1
   KEGG R04319

100. 2.4-dienoyl-CoA reductase (NADPH) (1.3.1.34) (UF00590_M)
   (2E,4Z)-dodecadienoyl-CoA + NADPH(4-) + 3 H+ -> (3E)-dodecenoyl-CoA + NADP(3-)  (mitochondrion)
   Genes: QBM87462.1
   KEGG R04319

101. 2.4-dienoyl-CoA reductase (NADPH) (1.3.1.34) (UF00592_M)
   (2E,4Z)-octadienoyl-CoA + NADPH(4-) + H+ -> (3E)-octenoyl-CoA + NADP(3-)  (mitochondrion)
   Genes: QBM87462.1
   KEGG R04319

102. 2.4-dienoyl-CoA reductase (NADPH) (1.3.1.34) (UF00594_M)
   (2E,4Z,8Z,11Z)-tetradecatetraenoyl-CoA + NADPH(4-) + H+ -> (3E,8Z,11Z)-tetradecatrienoyl-CoA + NADP(3-)  (mitochondrion)
   Genes: QBM87462.1
   KEGG R04319

103. primary alcohol:NAD+ oxidoreductase (1.1.1.1) (UF00015_m)
   2-Methylbutanal + H+ + NADPH(4-) -> 2-methylbutan-1-ol + NADP(3-)  (mitochondrion)
   Genes: QBM89762.1 or QBM89899.1

104. alcohol dehydrogenase (isobutanol) (1.1.1.1) (UF00017_m)
   2-methylpropanal + H+ + NADPH(4-) -> isobutanol + NADP(3-)  (mitochondrion)
   Genes: QBM89762.1 or QBM89899.1

105. L-homoserine:NADP+ oxidoreductase (1.1.1.3) (UF00118_m)
   L-aspartic acid 4-semialdehyde betaine + H+ + NADPH(4-) -> L-homoserine zwitterion + NADP(3-)  (mitochondrion)
   Genes: QBM85934.1

106. L-Aspartate-4-semialdehyde:NADP+ oxidoreductase (phosphorylating) (1.2.1.11) (UF00469_m)
   4-phosphonato-L-aspartic acid(2-) + H+ + NADPH(4-) -> L-aspartic acid 4-semialdehyde betaine + NADP(3-) + hydrogenphosphate  (mitochondrion)
   Genes: QBM89943.1

107. (3.1.3.-) (UF01607_m)
   water + NADPH(4-) -> NADH(2-) + hydrogenphosphate  (mitochondrion)

108. Complex I (7.1.1.2) (UF02391_M)
   5 H+ + NADH(2-) + ubiquinone-6 -> 4 H+ + NAD(1-) + ubiquinol-6  (mitochondrion)

109. ATP:NAD+ 2'-phosphotransferase (2.7.1.23) (UF01320_m)
   ATP(4-) + NAD(1-) -> ADP(3-) + H+ + NADP(3-)  (mitochondrion)
   Genes: QBM87405.1

110. NAD+ phosphohydrolase (3.6.1.9|3.6.1.22) (UF01861_m)
   water + NAD(1-) -> AMP(2-) + 2 H+ + NMN(-)  (mitochondrion)
   Genes: QBM86300.1

111. ATP:nicotinamide-nucleotide adenylyltransferase (2.7.7.1|2.7.7.18) (UF01465_m)
   ATP(4-) + H+ + NMN(-) -> NAD(1-) + diphosphate(3-)  (mitochondrion)
   Genes: QBM87002.1

112. enoyl-[acyl-carrier-protein] reductase (NADPH) (1.3.1.10|1.3.1.39|1.3.1.104) (UF00569_M)
   (2E)-dodecenoyl-[acp] + NADPH(4-) -> H+ + NADP(3-) + dodecanoyl-[acp]  (mitochondrion)
   Genes: QBM87197.1
   KEGG R01404

113. enoyl-[acyl-carrier-protein] reductase (NADPH) (1.3.1.10|1.3.1.39|1.3.1.104)_0_0_1_0_0_0_0_1_0_0_0_0_1_0_0_0_0_1_0_0_0_0_1_0_0 (UF00570_M)
   (2E)-hexadecenoyl-[acp] + NADPH(4-) -> H+ + NADP(3-) + palmitoyl-[acp]  (mitochondrion)
   Genes: QBM87197.1
   KEGG R01404

114. beta-ketoacyl synthetase (2.3.1.41) (UF01023_M), EC 2.3.1.85, 2.3.1.86, 2.3.1.179, 2.3.1.-
   palmitoyl-[acp] + malonyl-[acp] -> 3-oxo-stearoyl-[acp] + holo-[acp] + carbon dioxide + H+  (mitochondrion)
   Genes: QBM87649.1 or QBM86190.1
   KEGG R02768

115. medium-chain acyl-CoA ligase (6.2.1.1|6.2.1.2) (UF02329_M)
   butyrate + ATP(4-) + coenzyme A(4-) -> butyryl-CoA(4-) + AMP(2-) + diphosphate(3-)  (mitochondrion)
   Genes: QBM91038.1
   KEGG R00235|R00389

116. long-chain-fatty-acid:CoA ligase (AMP-forming) (6.2.1.3) (UF02336_M)
   ATP(4-) + coenzyme A(4-) + tridecanoate -> AMP(2-) + diphosphate(3-) + tridecanoyl-CoA  (mitochondrion)
   Genes: QBM86965.1
   KEGG R00390

117. acyl-CoA hydrolase (3.1.2.2|3.1.2.20) (UF01575_M)
   tridecanoyl-CoA + water -> tridecanoate + coenzyme A(4-) + H+  (mitochondrion)
   Genes: QBM88311.1 or QBM88310.1
   KEGG R00383

118. Acetyl-CoA:carnitine O-acetyltransferase (2.3.1.7) (UF01044_M)
   acetyl-CoA(4-) + L-carnitine <-> O-acetyl-L-carnitine + coenzyme A(4-)  (mitochondrion)
   Genes: QBM88828.1
   KEGG R02396

119. CoA nucleotidohydrolase (3.6.1.-) (UF01817_M)
   coenzyme A(4-) + water -> 2 H+ + D-pantetheine 4'-phosphate(2-) + adenosine 3',5'-bismonophosphate(4-)  (mitochondrion)
   KEGG R10747|RXN-10811

120. long-chain-fatty-acid:CoA ligase (AMP-forming) (6.2.1.3) (UF02338_M)
   ATP(4-) + coenzyme A(4-) + pentadecanoate -> AMP(2-) + diphosphate(3-) + pentadecanoyl-CoA  (mitochondrion)
   Genes: QBM86965.1
   KEGG R00390

121. acyl-CoA hydrolase (3.1.2.2|3.1.2.20) (UF01576_M)
   pentadecanoyl-CoA + water -> pentadecanoate + coenzyme A(4-) + H+  (mitochondrion)
   Genes: QBM88311.1 or QBM88310.1
   KEGG R00383

122. long-chain-fatty-acid---CoA ligase (6.2.1.3) (UF02339_M)
   ATP(4-) + coenzyme A(4-) + palmitate -> AMP(2-) + palmitoyl-CoA(4-) + diphosphate(3-)  (mitochondrion)
   Genes: QBM86965.1
   KEGG R00390

123. long-chain-fatty-acid---CoA ligase (6.2.1.3)_1_1_1_1_1_1_1_1_1_0_1_1_1_1_0_1_1_1_1_1_1_1_1_1_0 (UF02340_M)
   ATP(4-) + coenzyme A(4-) + (9Z)-hexadecenoate -> AMP(2-) + (9Z)-palmitoleoyl-CoA + diphosphate(3-)  (mitochondrion)
   Genes: QBM86965.1
   KEGG R00390

124. (2.3.1.7) (UF02876_M)
   coenzyme A(4-) + O-propanoylcarnitine <-> L-carnitine + propionyl-CoA(4-)  (mitochondrion)
   Genes: QBM88828.1
   KEGG RXN-18367

125. ADP-dependent short-chain-acyl-CoA hydrolase (3.1.2.18) (UF01555_m)
   water + propionyl-CoA(4-) -> coenzyme A(4-) + H+ + propionate  (mitochondrion)
   Genes: QBM86051.1

126. acetyl-CoA:D-glucosamine-6-phosphate N-acetyltransferase (2.3.1.4) (UF01014_m)
   alpha-D-glucosamine 6-phosphate + acetyl-CoA(4-) <-> N-acetyl-D-glucosamine 6-phosphate + coenzyme A(4-) + H+  (mitochondrion)
   Genes: QBM86995.1

127. N-Acetyl-D-glucosamine-6-phosphate amidohydrolase (3.5.1.25) (UF01766_m)
   N-acetyl-D-glucosamine 6-phosphate + water -> acetate + alpha-D-glucosamine 6-phosphate  (mitochondrion)
   Genes: QBM87856.1

128. Acetate:CoA ligase (AMP-forming) (6.2.1.1) (UF02268_m)
   acetate + ATP(4-) + coenzyme A(4-) -> acetyl-CoA(4-) + AMP(2-) + diphosphate(3-)  (mitochondrion)
   Genes: QBM91038.1

129. acetyl-CoA:acetoacetyl-CoA C-acetyltransferase (thioester-hydrolysing. carboxymethyl-forming) (2.3.3.10) (UF01063_m)
   acetoacetyl-CoA(4-) + acetyl-CoA(4-) + water -> coenzyme A(4-) + H+ + (S)-3-hydroxy-3-methylglutaryl-CoA  (mitochondrion)
   Genes: QBM86763.1

130. propanoyl-CoA:formate C-propanoyltransferase (2.3.1.54)_1_0_0_0_0_1_0_0_0_0_1_0_0_0_0_1_0_0_0_0_1_0_0_0_0 (UF01038_m)
   2-oxobutanoate + coenzyme A(4-) <-> formate + propionyl-CoA(4-)  (mitochondrion)

131. Formate:tetrahydrofolate ligase (ADP-forming) (6.3.4.3) (UF02378_m)
   ATP(4-) + formate + (6S)-5,6,7,8-tetrahydrofolate -> 10-formyltetrahydrofolate(2-) + ADP(3-) + hydrogenphosphate  (mitochondrion)
   Genes: QBM86784.1 or QBM89369.1

132. long-chain-fatty-acid:CoA ligase (AMP-forming) (6.2.1.3)_0_0_0_0_1_1_1_1_1_1_1_1_1_1_1_0_0_0_0 (UF02322_M)
   (9Z,12Z,15Z)-alpha-linolenate + ATP(4-) + coenzyme A(4-) + 2 H+ -> AMP(2-) + (9Z,12Z,15Z)-alpha-linolenoyl-CoA + diphosphate(3-)  (mitochondrion)
   Genes: QBM86965.1
   KEGG R00390

133. acetyl-CoA:glyoxylate C-acetyltransferase (thioester-hydrolysing. carboxymethyl-forming);L-Malate glyoxylate-lyase (CoA-acetylating) (2.3.3.9) (UF01073_m)
   acetyl-CoA(4-) + glyoxylate + water -> coenzyme A(4-) + H+ + (S)-malate  (mitochondrion)
   Genes: QBM88170.1

134. ATP:D-fructose-6-phosphate 2-phosphotransferase (2.7.1.105) (UF01277_m)
   ATP(4-) + beta-D-fructofuranose 6-phosphate(2-) -> beta-D-fructofuranose 2,6-bisphosphate(4-) + ADP(3-) + H+  (mitochondrion)
   Genes: QBM90772.1

135. D-Fructose-2.6-bisphosphate 2-phosphohydrolase (3.1.3.46) (UF01639_m)
   beta-D-fructofuranose 2,6-bisphosphate(4-) + water -> beta-D-fructofuranose 6-phosphate(2-) + hydrogenphosphate  (mitochondrion)
   Genes: QBM87092.1 or QBM87457.1

136. ATP:1-phosphatidyl-1D-myo-inositol 3-phosphotransferase (2.7.1.137|2.7.1.154) (UF01295_m)
   ATP(4-) + 1-phosphatidyl-1D-myo-inositol(1-) -> 1-phosphatidyl-1D-myo-inositol 3-phosphate(3-) + ADP(3-) + H+  (mitochondrion)
   Genes: QBM90772.1

137. ATP:1-phosphatidyl-1D-myo-inositol-3-phosphate 5-phosphotransferase (2.7.1.150) (UF01299_m)
   ATP(4-) + 1-phosphatidyl-1D-myo-inositol 3-phosphate(3-) -> 1-phosphatidyl-1D-myo-inositol 3,5-bisphosphate(5-) + ADP(3-) + H+  (mitochondrion)
   Genes: QBM90772.1

138. phosphatidylinositol 3.5-bisphosphate 5-phosphatase (3.1.3.-) (UF01611_m)
   water + 1-phosphatidyl-1D-myo-inositol 3,5-bisphosphate(5-) -> hydrogenphosphate + 1-phosphatidyl-1D-myo-inositol 3-phosphate(3-)  (mitochondrion)

139. 1-Phosphatidyl-1D-myo-inositol 3-phosphate 3-phosphohydrolase (3.1.3.64|3.1.3.67) (UF01662_m)
   water + 1-phosphatidyl-1D-myo-inositol 3-phosphate(3-) -> hydrogenphosphate + 1-phosphatidyl-1D-myo-inositol(1-)  (mitochondrion)
   Genes: QBM86035.1

140. ATP:uridine 5'-phosphotransferase (2.7.1.48) (UF01360_m)
   ATP(4-) + uridine -> ADP(3-) + H+ + UMP(2-)  (mitochondrion)
   Genes: QBM87314.1

141. ATP:L-aspartate 4-phosphotransferase (2.7.2.4) (UF01406_m)
   L-aspartate + ATP(4-) -> 4-phosphonato-L-aspartic acid(2-) + ADP(3-)  (mitochondrion)
   Genes: QBM88841.1

142. HCO3-:L-glutamine amido-ligase (ADP-forming. carbamate-phosphorylating) (6.3.5.5) (UF02386_m)
   2 ATP(4-) + L-glutamine zwitterion + water + hydrogencarbonate -> 2 ADP(3-) + carbamoyl phosphate(2-) + L-glutamate + 2 H+ + hydrogenphosphate  (mitochondrion)
   Genes: QBM87911.1

143. Carbamoyl-phosphate:L-ornithine carbamoyltransferase (2.1.3.3) (UF00861_m)
   carbamoyl phosphate(2-) + L-ornithinium(1+) -> L-citrulline zwitterion + H+ + hydrogenphosphate  (mitochondrion)
   Genes: QBM87557.1

144. L-Citrulline N5-carbamoyldihydrolase (3.5.1.20) (UF01758_m)
   L-citrulline zwitterion + water + 2 H+ -> carbon dioxide + ammonium + L-ornithinium(1+)  (mitochondrion)

145. (1.4.1.13|1.4.7.1|3.5.1.2|3.5.1.38|4.3.3.6|6.3.4.2|6.3.5.2|6.3.5.4|6.3.5.5) (UF00725_m)
   L-glutamine zwitterion + water -> L-glutamate + ammonium  (mitochondrion)
   Genes: QBM88679.1

146. L-tyrosine:pyruvate aminotransferase (2.6.1.58) (UF01228_m)
   3-(4-hydroxyphenyl)pyruvate + L-alanine zwitterion <-> pyruvate + L-tyrosine zwitterion  (mitochondrion)
   Genes: QBM86227.1

147. (R)-2-hydroxyglutarate:pyruvate oxidoreductase [(R)-lactate-forming] (1.1.99.40) (UF00309_M)
   (R)-2-hydroxyglutarate + pyruvate -> 2-oxoglutarate + (R)-lactate  (mitochondrion)
   Genes: QBM86948.1
   KEGG R11593

148. (R)-lactate hydro-lyase (UF01971_m)
   (R)-lactate + H+ -> water + methylglyoxal  (mitochondrion)
   Genes: QBM89270.1 or QBM90313.1 or QBM86404.1

149. (R)-S-Lactoylglutathione methylglyoxal-lyase (isomerizing) (4.4.1.5) (UF02150_m)
   reduced glutathione + methylglyoxal -> (R)-S-lactoylglutathionate + H+  (mitochondrion)
   Genes: QBM85608.1

150. (R)-S-Lactoylglutathione hydrolase (3.1.2.6) (UF01603_m)
   (R)-S-lactoylglutathionate + water -> reduced glutathione + (R)-lactate  (mitochondrion)
   Genes: QBM85866.1

151. L-Serine:pyruvate aminotransferase (2.6.1.51) (UF01226_m)
   pyruvate + L-serine zwitterion <-> L-alanine zwitterion + 3-hydroxypyruvate  (mitochondrion)
   Genes: QBM88983.1

152. L-Alanine:glyoxylate aminotransferase (2.6.1.44) (UF01222_m)
   L-alanine zwitterion + glyoxylate -> glycine zwitterion + pyruvate  (mitochondrion)
   Genes: QBM88983.1

153. L-phenylalanine:pyruvate aminotransferase (2.6.1.58) (UF01229_m)
   L-phenylalanine zwitterion + pyruvate <-> L-alanine zwitterion + keto-phenylpyruvate  (mitochondrion)
   Genes: QBM86227.1

154. pyruvate carboxy-lyase (acetaldehyde-forming) (4.1.1.1) (UF01871_m)
   H+ + pyruvate -> acetaldehyde + carbon dioxide  (mitochondrion)
   Genes: QBM86291.1

155. (1.14.13.-) 1 1 1 1 1 0 1 0 1 1 0 1 0 1 1 0 1 0 1 1 0 1 0 1 1 (UF00350_C)
   (2-hydroxyphenyl)acetate + H+ + NADPH(4-) + dioxygen -> water + homogentisate + NADP(3-)  (cytosol)

156. (1.14.13.-) (UF00370_M)
   2-hexaprenyl-6-methoxyphenol + dioxygen -> 2-Hexaprenyl-6-methoxy-1,4-benzoquinone + water  (mitochondrion)

157. Carbon-monoxide:oxygen oxidoreductase (1.2.2.4) (UF00541_C)
   carbon monoxide + water + dioxygen -> carbon dioxide + hydrogen peroxide  (cytosol)
   KEGG R00276

158. acyl-[acyl-carrier protein]:NADP+ oxidoreductase (1.3.1.10) (UF00558_C)
   (2E)-glutarate-methylester-[acp] + NADPH(4-) + H+ -> glutarate-methylester-[acp] + NADP(3-)  (cytosol)
   KEGG R01404

159. beta-ketoacyl-[acyl-carrier-protein] synthase I (2.3.1.41) (UF01030_C), EC 2.3.1.85, 2.3.1.86, 2.3.1.179, 2.3.1.-
   glutarate-methylester-[acp] + malonyl-[acp] -> 3-ketopimelate-methylester-[acp] + holo-[acp] + carbon dioxide  (cytosol)
   Genes: QBM87649.1 or QBM86190.1
   KEGG R02768